A KEGG organism pathway
Organism: Bacillus subtilis PY79 (Prokaryotes > Bacteria > Bacilli > Bacillus)
Projected from a reference pathway through KEGG orthologs, so not all of it need apply to this organism.
Only part of this genome's gene assignments is listed here. (part 2 of 3)

Reaction sequence 16 (genes listed for only part of it):
4. (2S,4S)-4-Hydroxy-2,3,4,5-tetrahydrodipicolinate <=> 2,3,4,5-Tetrahydrodipicolinate. 2,3,4,5-Tetrahydrodipicolinate + NAD+ + H2O <=> (2S,4S)-4-Hydroxy-2,3,4,5-tetrahydrodipicolinate + NADH + H+ (R04198, EC 1.17.1.8). Catalysed by 4-hydroxy-tetrahydrodipicolinate reductase: U712_10895. Alternatively: 2,3,4,5-Tetrahydrodipicolinate + NADP+ + H2O <=> (2S,4S)-4-Hydroxy-2,3,4,5-tetrahydrodipicolinate + NADPH + H+ (R04199, EC 1.17.1.8). Catalysed by 4-hydroxy-tetrahydrodipicolinate reductase: U712_10895.
5. 2,3,4,5-Tetrahydrodipicolinate <=> LL-2,6-Diaminoheptanedioate. Reaction R07613.
6. LL-2,6-Diaminoheptanedioate <=> meso-2,6-Diaminoheptanedioate (R02735, EC 5.1.1.7). Catalysed by diaminopimelate epimerase: U712_16035.
7. meso-2,6-Diaminoheptanedioate <=> L-Lysine. meso-2,6-Diaminoheptanedioate <=> L-Lysine + CO2 (R00451, EC 4.1.1.20). Catalysed by diaminopimelate decarboxylase: U712_11365.

Reaction sequence 17:
1. Chorismate <=> Anthranilate. Chorismate + Ammonia <=> Anthranilate + Pyruvate + H2O (R00985, EC 4.1.3.27). Catalysed by anthranilate synthase component I: U712_10995. Alternatively: Chorismate + L-Glutamine <=> Anthranilate + Pyruvate + L-Glutamate (R00986, EC 4.1.3.27). Catalysed by anthranilate synthase component I: U712_10995.
2. Anthranilate <=> N-(5-Phospho-D-ribosyl)anthranilate. N-(5-Phospho-D-ribosyl)anthranilate + Diphosphate <=> Anthranilate + 5-Phospho-alpha-D-ribose 1-diphosphate (R01073, EC 2.4.2.18). Catalysed by anthranilate phosphoribosyltransferase: U712_10990.
3. N-(5-Phospho-D-ribosyl)anthranilate <=> 1-(2-Carboxyphenylamino)-1-deoxy-D-ribulose 5-phosphate (R03509, EC 5.3.1.24). Catalysed by phosphoribosylanthranilate isomerase: U712_10980.
4. 1-(2-Carboxyphenylamino)-1-deoxy-D-ribulose 5-phosphate <=> Indoleglycerol phosphate. 1-(2-Carboxyphenylamino)-1-deoxy-D-ribulose 5-phosphate <=> Indoleglycerol phosphate + CO2 + H2O (R03508, EC 4.1.1.48). Catalysed by indole-3-glycerol phosphate synthase: U712_10985.
5. Indoleglycerol phosphate <=> L-Tryptophan. L-Serine + Indoleglycerol phosphate <=> L-Tryptophan + D-Glyceraldehyde 3-phosphate + H2O (R02722, EC 4.2.1.20). Catalysed by tryptophan synthase alpha chain: U712_10970; tryptophan synthase beta chain: U712_10975.

Reaction sequence 18 (genes listed for only part of it):
1. Ammonia <=> L-Glutamine. ATP + L-Glutamate + Ammonia <=> ADP + Orthophosphate + L-Glutamine (R00253, EC 6.3.1.2). Catalysed by glutamine synthetase: U712_09165.
2. L-Glutamine <=> Carbamoyl phosphate. 2 ATP + L-Glutamine + HCO3- + H2O <=> 2 ADP + Orthophosphate + L-Glutamate + Carbamoyl phosphate (R00575, EC 6.3.5.5). Catalysed by carbamoyl-phosphate synthase large subunit: U712_05770, U712_08175; carbamoyl-phosphate synthase small subunit: U712_05765, U712_08170.
3. Carbamoyl phosphate <=> L-Citrulline. Carbamoyl phosphate + L-Ornithine <=> Orthophosphate + L-Citrulline (R01398, EC 2.1.3.3). Catalysed by ornithine carbamoyltransferase: U712_05775.
4. L-Citrulline <=> N-(L-Arginino)succinate. ATP + L-Citrulline + L-Aspartate <=> AMP + Diphosphate + N-(L-Arginino)succinate (R01954, EC 6.3.4.5). Catalysed by argininosuccinate synthase: U712_14605.
5. N-(L-Arginino)succinate <=> L-Arginine. N-(L-Arginino)succinate <=> Fumarate + L-Arginine (R01086, EC 4.3.2.1). Catalysed by argininosuccinate lyase: U712_14600.
6. L-Arginine <=> CO2 + Ammonia. Reaction R13308.

Reaction sequence 19 (genes listed for only part of it):
1. Acetyl-CoA + Oxaloacetate <=> Citrate. Citrate + CoA <=> Acetyl-CoA + H2O + Oxaloacetate (R00351, EC 2.3.3.1, 2.3.3.5). Catalysed by citrate synthase: U712_04805, U712_11765, U712_14425.
2. Citrate <=> cis-Aconitate. Citrate <=> cis-Aconitate + H2O (R01325, EC 4.2.1.3). Catalysed by aconitate hydratase: U712_09470.
3. cis-Aconitate <=> Isocitrate. Isocitrate <=> cis-Aconitate + H2O (R01900, EC 4.2.1.3). Catalysed by aconitate hydratase: U712_09470.
4. Isocitrate <=> Glyoxylate. Reaction R00479.
5. Acetyl-CoA + Glyoxylate => (S)-Malate. Reaction R00472 or R00473 then R10612.
6. (S)-Malate <=> Oxaloacetate. (S)-Malate + NAD+ <=> Oxaloacetate + NADH + H+ (R00342, EC 1.1.1.37). Catalysed by malate dehydrogenase: U712_14415.

Reaction sequence 20:
1. Chorismate <=> Prephenate (R01715, EC 5.4.99.5). Catalysed by chorismate mutase: U712_11000; chorismate mutase: U712_13750; 3-deoxy-7-phosphoheptulonate synthase / chorismate mutase: U712_14775.
2. Prephenate <=> Phenylpyruvate. Prephenate <=> Phenylpyruvate + H2O + CO2 (R01373, EC 4.2.1.51). Catalysed by prephenate dehydratase: U712_13745.
3. Phenylpyruvate <=> L-Phenylalanine. L-Phenylalanine + 2-Oxoglutarate <=> Phenylpyruvate + L-Glutamate (R00694, EC 2.6.1.1, 2.6.1.9). Catalysed by aspartate aminotransferase: U712_10830; histidinol-phosphate aminotransferase: U712_10965; aspartate aminotransferase: U712_04870.

Reaction sequence 21 (genes listed for only part of it):
1. D-Glucose 1-phosphate <=> ADP-glucose. ATP + D-Glucose 1-phosphate <=> Diphosphate + ADP-glucose (R00948, EC 2.7.7.27). Catalysed by glucose-1-phosphate adenylyltransferase: U712_15380, U712_15385.
2. ADP-glucose <=> Amylose. ADP-glucose + Amylose <=> ADP + Amylose (R02421, EC 2.4.1.21). Catalysed by starch synthase: U712_15375.
3. Amylose <=> Starch (R02110, EC 2.4.1.18). Catalysed by 1,4-alpha-glucan branching enzyme: U712_15390.
4. Starch <=> Maltodextrin. Reaction R11261.
5. Maltodextrin <=> 1-alpha-D-[(1->4)-alpha-D-Glucosyl](n-1)-alpha-D-glucopyranoside. Reaction R01824.
6. 1-alpha-D-[(1->4)-alpha-D-Glucosyl](n-1)-alpha-D-glucopyranoside <=> alpha,alpha-Trehalose. Reaction R11256.

Reaction sequence 22 (genes listed for only part of it):
1. D-Glucose 1-phosphate <=> dTDP-glucose. dTTP + D-Glucose 1-phosphate <=> Diphosphate + dTDP-glucose (R02328, EC 2.7.7.24). Catalysed by glucose-1-phosphate thymidylyltransferase: U712_19075.
2. dTDP-glucose <=> dTDP-4-oxo-6-deoxy-D-glucose. dTDP-glucose <=> dTDP-4-oxo-6-deoxy-D-glucose + H2O (R06513, EC 4.2.1.46). Catalysed by dTDP-glucose 4,6-dehydratase: U712_19070.
3. dTDP-4-oxo-6-deoxy-D-glucose <=> dTDP-4-dehydro-beta-L-rhamnose. Reaction R06514.
4. dTDP-4-dehydro-beta-L-rhamnose <=> dTDP-L-rhamnose. Reaction R02777.

Further reactions:
- 3-Oxo-OPC8-CoA <=> OPC6-CoA. OPC6-CoA + Acetyl-CoA <=> CoA + 3-Oxo-OPC8-CoA (R07891, EC 2.3.1.16). Catalysed by acetyl-CoA acyltransferase: U712_16400.
- 3-Oxo-OPC6-CoA <=> OPC4-CoA. OPC4-CoA + Acetyl-CoA <=> CoA + 3-Oxo-OPC6-CoA (R07895, EC 2.3.1.16). Catalysed by acetyl-CoA acyltransferase: U712_16400.
- 3-Oxo-OPC4-CoA <=> (+)-7-Isojasmonic acid CoA. (+)-7-Isojasmonic acid CoA + Acetyl-CoA <=> CoA + 3-Oxo-OPC4-CoA (R07899, EC 2.3.1.16). Catalysed by acetyl-CoA acyltransferase: U712_16400.
- Geranylgeranyl diphosphate <=> Prephytoene diphosphate. 2 Geranylgeranyl diphosphate <=> Diphosphate + Prephytoene diphosphate (R02065, EC 2.5.1.32). Catalysed by 15-cis-phytoene synthase: U712_05530.
- Prephytoene diphosphate <=> 15-cis-Phytoene. Prephytoene diphosphate <=> Diphosphate + 15-cis-Phytoene (R04218, EC 2.5.1.32). Catalysed by 15-cis-phytoene synthase: U712_05530.
- Acetyl-CoA <=> Acetoacetyl-CoA. 2 Acetyl-CoA <=> CoA + Acetoacetyl-CoA (R00238, EC 2.3.1.16, 2.3.1.9). Catalysed by acetyl-CoA C-acetyltransferase: U712_05285, U712_11780; acetyl-CoA acyltransferase: U712_16400.
- trans-Anhydromevalonate 5-phosphate <=> Isopentenyl phosphate. trans-Anhydromevalonate 5-phosphate <=> Isopentenyl phosphate + CO2 (R12895, EC 4.1.1.126). Catalysed by flavin prenyltransferase: U712_01880.
- Glycolate + Oxygen <=> Glyoxylate + Hydrogen peroxide (R00475, EC 1.1.3.15). Catalysed by glycolate dehydrogenase FAD-linked subunit: U712_14185; glycolate dehydrogenase iron-sulfur subunit: U712_14190.
- Hydrogen peroxide <=> Oxygen. 2 Hydrogen peroxide <=> Oxygen + 2 H2O (R00009, EC 1.11.1.6). Catalysed by catalase: U712_04490, U712_19515, U712_19740.
- Glycine <=> L-Serine. 5,10-Methylenetetrahydrofolate + Glycine + H2O <=> Tetrahydrofolate + L-Serine (R00945, EC 2.1.2.1). Catalysed by glycine hydroxymethyltransferase: U712_18575.
- Hydroxypyruvate <=> D-Glycerate. D-Glycerate + NAD+ <=> Hydroxypyruvate + NADH + H+ (R01388, EC 1.1.1.81). Catalysed by glyoxylate/hydroxypyruvate/2-ketogluconate reductase: U712_17360.
- Hydroxypyruvate <=> D-Glycerate. D-Glycerate + NADP+ <=> Hydroxypyruvate + NADPH + H+ (R01392, EC 1.1.1.79, 1.1.1.81). Catalysed by glyoxylate/hydroxypyruvate/2-ketogluconate reductase: U712_17360.
- Glycine <=> Ammonia. Glycine + Tetrahydrofolate + NAD+ <=> 5,10-Methylenetetrahydrofolate + Ammonia + CO2 + NADH + H+ (R01221, EC 1.4.1.27). Catalysed by glycine cleavage system P protein (glycine dehydrogenase) subunit 1: U712_11990; glycine cleavage system P protein (glycine dehydrogenase) subunit 2: U712_11985; dihydrolipoyl dehydrogenase: U712_04100, U712_07680, U712_11725; glycine cleavage system T protein (aminomethyltransferase): U712_11995.
- 4-Hydroxy-3-polyprenylbenzoate <=> 2-Polyprenylphenol. 2-Polyprenylphenol + CO2 <=> 4-Hydroxy-3-polyprenylbenzoate (R04985, EC 4.1.1.98). Catalysed by flavin prenyltransferase: U712_01880.
- 2-Methoxy-6-all-trans-polyprenyl-1,4-benzoquinol <=> 5-Methoxy-2-methyl-3-(all-trans-polyprenyl)benzene-1,4-diol. S-Adenosyl-L-methionine + 2-Methoxy-6-all-trans-polyprenyl-1,4-benzoquinol <=> S-Adenosyl-L-homocysteine + 5-Methoxy-2-methyl-3-(all-trans-polyprenyl)benzene-1,4-diol (R09737, EC 2.1.1.201). Catalysed by demethylmenaquinone methyltransferase / 2-methoxy-6-polyprenyl-1,4-benzoquinol methylase: U712_11030.
- D-Fructose 6-phosphate <=> D-Mannose 6-phosphate. D-Mannose 6-phosphate <=> D-Fructose 6-phosphate (R00772, EC 5.3.1.8). Catalysed by mannose-6-phosphate isomerase: U712_02940, U712_06220, U712_17965.
- Indoleglycerol phosphate <=> Indole. Indoleglycerol phosphate <=> Indole + D-Glyceraldehyde 3-phosphate (R02340, EC 4.2.1.20). Catalysed by tryptophan synthase alpha chain: U712_10970; tryptophan synthase beta chain: U712_10975.
- L-Methionine <=> S-Adenosyl-L-methionine. Orthophosphate + Diphosphate + S-Adenosyl-L-methionine <=> ATP + L-Methionine + H2O (R00177, EC 2.5.1.6). Catalysed by S-adenosylmethionine synthetase: U712_15175.
- L-4-Hydroxyphenylglycine + L-Arginine + L-Serine <=> Nocardicin G. 5 ATP + 3 L-4-Hydroxyphenylglycine + L-Arginine + L-Serine + H2O <=> 5 AMP + 5 Diphosphate + Nocardicin G + L-4-Hydroxyphenylglycyl-L-arginine (R10880). Catalysed by MbtH protein: U712_15920.
- Fe-coproporphyrin III <=> Heme. Fe-coproporphyrin III + 2 Hydrogen peroxide <=> Heme + 2 CO2 + 4 H2O (R11522, EC 1.3.98.5). Catalysed by hydrogen peroxide-dependent heme synthase: U712_18985.
- L-Arogenate <=> L-Phenylalanine. L-Arogenate <=> L-Phenylalanine + H2O + CO2 (R00691, EC 4.2.1.51). Catalysed by prephenate dehydratase: U712_13745.
- trans,trans-Farnesyl diphosphate <=> di-trans,poly-cis-Undecaprenyl diphosphate. trans,trans-Farnesyl diphosphate + 8 Isopentenyl diphosphate <=> di-trans,poly-cis-Undecaprenyl diphosphate + 8 Diphosphate (R06447, EC 2.5.1.31). Catalysed by undecaprenyl diphosphate synthase: U712_08680.
- trans,trans-Farnesyl diphosphate <=> all-trans-Heptaprenyl diphosphate. trans,trans-Farnesyl diphosphate + 4 Isopentenyl diphosphate <=> all-trans-Heptaprenyl diphosphate + 4 Diphosphate (R09247, EC 2.5.1.30). Catalysed by heptaprenyl diphosphate synthase component 1: U712_11035; heptaprenyl diphosphate synthase component 2: U712_11025.
- Acyl-carrier protein + Malonyl-CoA <=> Malonyl-[acyl-carrier protein]. Malonyl-CoA + Acyl-carrier protein <=> CoA + Malonyl-[acyl-carrier protein] (R01626, EC 2.3.1.39). Catalysed by [acyl-carrier-protein] S-malonyltransferase: U712_08360.
- Acetyl-CoA <=> Malonyl-CoA. ATP + Acetyl-CoA + HCO3- <=> ADP + Orthophosphate + Malonyl-CoA (R00742, EC 6.4.1.2). Catalysed by acetyl-CoA carboxylase, biotin carboxylase subunit: U712_09610, U712_11880; acetyl-CoA carboxylase carboxyl transferase subunit alpha: U712_14465; acetyl-CoA carboxylase carboxyl transferase subunit beta: U712_14470; acetyl-CoA carboxylase biotin carboxyl carrier protein: U712_09605, U712_11885.
- Acetaldehyde <=> Acetate. Acetaldehyde + NAD+ + H2O <=> Acetate + NADH + H+ (R00710, EC 1.2.1.3). Catalysed by aldehyde dehydrogenase (NAD+): U712_10180, U712_19145, U712_19615, U712_20165.
- Acetate <=> Acetyl-CoA. ATP + Acetate + CoA <=> AMP + Diphosphate + Acetyl-CoA (R00235, EC 6.2.1.1). Catalysed by acetyl-CoA synthetase: U712_14670, U712_14740.
- Propanoyl-CoA + Acetyl-CoA <=> 2-Methylacetoacetyl-CoA. Propanoyl-CoA + Acetyl-CoA <=> CoA + 2-Methylacetoacetyl-CoA (R00927, EC 2.3.1.16). Catalysed by acetyl-CoA acyltransferase: U712_16400.
- Malonyl-CoA <=> Dodecanoyl-[acyl-carrier protein]. Malonyl-CoA + Acetyl-CoA <=> Dodecanoyl-[acyl-carrier protein] (R11671). Catalysed by 3-oxoacyl-[acyl-carrier protein] reductase: U712_06200, U712_08365, U712_08850, U712_14590, U712_16815; enoyl-[acyl-carrier protein] reductase I: U712_06030; [acyl-carrier-protein] S-malonyltransferase: U712_08360.
- L-Aspartate <=> Oxaloacetate. L-Aspartate + 2-Oxoglutarate <=> Oxaloacetate + L-Glutamate (R00355, EC 2.6.1.1). Catalysed by aspartate aminotransferase: U712_10830; aspartate aminotransferase: U712_04870.
- Oxaloacetate <=> Phosphoenolpyruvate. ATP + Oxaloacetate <=> ADP + Phosphoenolpyruvate + CO2 (R00341, EC 4.1.1.49). Catalysed by phosphoenolpyruvate carboxykinase (ATP): U712_15180.
- Glycerone phosphate <=> sn-Glycerol 1-phosphate. sn-Glycerol 1-phosphate + NAD+ <=> Glycerone phosphate + NADH + H+ (R05679, EC 1.1.1.261). Catalysed by glycerol-1-phosphate dehydrogenase [NAD(P)+]: U712_14225.
- sn-Glycerol 1-phosphate <=> Heptaprenylglyceryl phosphate. sn-Glycerol 1-phosphate + all-trans-Heptaprenyl diphosphate <=> Heptaprenylglyceryl phosphate + Diphosphate (R12699, EC 2.5.1.-). Catalysed by heptaprenylglyceryl phosphate synthase: U712_03340.
- Heptaprenylglycerol <=> Diacetylheptaprenylglycerol. Heptaprenylglycerol + 2 Acetyl-CoA <=> Diacetylheptaprenylglycerol + 2 CoA (R12701, EC 2.3.1.-). Catalysed by heptaprenylglycerol acetyltransferase: U712_17505.
- Glycerone phosphate <=> sn-Glycerol 1-phosphate. sn-Glycerol 1-phosphate + NADP+ <=> Glycerone phosphate + NADPH + H+ (R05680, EC 1.1.1.261). Catalysed by glycerol-1-phosphate dehydrogenase [NAD(P)+]: U712_14225.
- Pyruvate <=> Phosphoenolpyruvate. ATP + Pyruvate <=> ADP + Phosphoenolpyruvate (R00200, EC 2.7.1.40). Catalysed by pyruvate kinase: U712_14450.
- Pyruvate <=> Acetyl-CoA. Pyruvate + CoA + NAD+ <=> Acetyl-CoA + CO2 + NADH + H+ (R00209, EC 1.2.1.104). Catalysed by pyruvate dehydrogenase E1 component subunit alpha: U712_07665; pyruvate dehydrogenase E1 component subunit beta: U712_07670; dihydrolipoyl dehydrogenase: U712_04100, U712_07680, U712_11725; pyruvate dehydrogenase E2 component (dihydrolipoyllysine-residue acetyltransferase): U712_04095, U712_07675.
- 4-Coumarate <=> 4-Hydroxystyrene. 4-Coumarate <=> 4-Hydroxystyrene + CO2 (R02952, EC 4.1.1.102). Catalysed by flavin prenyltransferase: U712_01880.
- Dopamine <=> 3,4-Dihydroxyphenylacetaldehyde. Dopamine + H2O + Oxygen <=> 3,4-Dihydroxyphenylacetaldehyde + Ammonia + Hydrogen peroxide (R04300, EC 1.4.3.4). Catalysed by monoamine oxidase: U712_10020.
- L-Tyrosine <=> 3-(4-Hydroxyphenyl)pyruvate. L-Tyrosine + H2O + Oxygen <=> 3-(4-Hydroxyphenyl)pyruvate + Ammonia + Hydrogen peroxide (R00729, EC 1.4.3.2). Catalysed by L-amino-acid oxidase: U712_10020.
- L-Tyrosine <=> 3-(4-Hydroxyphenyl)pyruvate. L-Tyrosine + 2-Oxoglutarate <=> 3-(4-Hydroxyphenyl)pyruvate + L-Glutamate (R00734, EC 2.6.1.1, 2.6.1.9). Catalysed by aspartate aminotransferase: U712_10830; histidinol-phosphate aminotransferase: U712_10965; aspartate aminotransferase: U712_04870.
- Dimethylallyl diphosphate <=> tRNA containing 6-isopentenyladenosine. Dimethylallyl diphosphate + tRNA adenine <=> Diphosphate + tRNA containing 6-isopentenyladenosine (R01122, EC 2.5.1.75). Catalysed by tRNA dimethylallyltransferase: U712_09095.
- Dimethylallyl diphosphate <=> 1-Hydroxy-2-methyl-2-butenyl 4-diphosphate. Dimethylallyl diphosphate + 2 Oxidized ferredoxin + H2O <=> 1-Hydroxy-2-methyl-2-butenyl 4-diphosphate + 2 Reduced ferredoxin + 2 H+ (R08210, EC 1.17.7.4). Catalysed by 4-hydroxy-3-methylbut-2-en-1-yl diphosphate reductase: U712_12295.
- Menaquinone <=> Menaquinol. Menaquinone + H+ + NADH <=> Menaquinol + NAD+ (R02964, EC 1.6.5.2). Catalysed by NAD(P)H dehydrogenase (quinone): U712_04600.
- Isochorismate <=> (2S,3S)-2,3-Dihydro-2,3-dihydroxybenzoate. Isochorismate + H2O <=> (2S,3S)-2,3-Dihydro-2,3-dihydroxybenzoate + Pyruvate (R03037, EC 3.3.2.1). Catalysed by bifunctional isochorismate lyase / aryl carrier protein: U712_15930.
- (2S,3S)-2,3-Dihydro-2,3-dihydroxybenzoate <=> 2,3-Dihydroxybenzoate. (2S,3S)-2,3-Dihydro-2,3-dihydroxybenzoate + NAD+ <=> 2,3-Dihydroxybenzoate + NADH + H+ (R01505, EC 1.3.1.28). Catalysed by 2,3-dihydro-2,3-dihydroxybenzoate dehydrogenase: U712_15945.
- 2,3-Dihydroxybenzoate <=> Enterochelin. 6 ATP + 3 2,3-Dihydroxybenzoate + 3 L-Serine <=> Enterochelin + 6 AMP + 6 Diphosphate (R07644, EC 6.3.2.14). Catalysed by bifunctional isochorismate lyase / aryl carrier protein: U712_15930; 2,3-dihydroxybenzoate---[aryl-carrier protein] ligase: U712_15935.
- Phylloquinol <=> Phylloquinone. Phylloquinone + NADH + H+ <=> Phylloquinol + NAD+ (R03816, EC 1.6.5.2). Catalysed by NAD(P)H dehydrogenase (quinone): U712_04600.
- (S)-2-Acetolactate <=> (R)-Acetoin. (S)-2-Acetolactate <=> (R)-Acetoin + CO2 (R02948, EC 4.1.1.5). Catalysed by acetolactate decarboxylase: U712_18075.
- L-Valine <=> 3-Methyl-2-oxobutanoic acid. L-Valine + H2O + NAD+ <=> 3-Methyl-2-oxobutanoic acid + Ammonia + NADH + H+ (R01434, EC 1.4.1.9). Catalysed by leucine dehydrogenase: U712_11735.
- L-Isoleucine <=> (S)-3-Methyl-2-oxopentanoic acid. L-Isoleucine + NAD+ + H2O <=> (S)-3-Methyl-2-oxopentanoic acid + Ammonia + NADH + H+ (R02196, EC 1.4.1.9). Catalysed by leucine dehydrogenase: U712_11735.
- 2-Oxoglutarate <=> Succinyl-CoA. 2-Oxoglutarate + CoA + NAD+ <=> Succinyl-CoA + CO2 + NADH + H+ (R08549, EC 1.2.1.105). Catalysed by 2-oxoglutarate dehydrogenase E1 component: U712_10210; dihydrolipoyl dehydrogenase: U712_04100, U712_07680, U712_11725; 2-oxoglutarate dehydrogenase E2 component (dihydrolipoamide succinyltransferase): U712_10205.
- L-Glutamate <=> 2-Oxoglutarate. 2 L-Glutamate + NADP+ <=> L-Glutamine + 2-Oxoglutarate + NADPH + H+ (R00114, EC 1.4.1.13). Catalysed by glutamate synthase (NADPH) large chain: U712_09710; glutamate synthase (NADPH) small chain: U712_09705.
- L-Glutamate <=> L-Glutamyl 5-phosphate. ATP + L-Glutamate <=> ADP + L-Glutamyl 5-phosphate (R00239, EC 2.7.2.11). Catalysed by glutamate 5-kinase: U712_06845, U712_09720.
- L-Glutamate <=> N-Acetyl-L-glutamate. Acetyl-CoA + L-Glutamate <=> CoA + N-Acetyl-L-glutamate (R00259, EC 2.3.1.1). Catalysed by glutamate N-acetyltransferase / amino-acid N-acetyltransferase: U712_05750; N-acetylglutamate synthase: U712_10040.
- N-Acetyl-L-glutamate <=> N-Acetyl-L-glutamate 5-phosphate. ATP + N-Acetyl-L-glutamate <=> ADP + N-Acetyl-L-glutamate 5-phosphate (R02649, EC 2.7.2.8). Catalysed by acetylglutamate kinase: U712_05755.
- Uroporphyrinogen I <=> Coproporphyrinogen I. Uroporphyrinogen I <=> Coproporphyrinogen I + 4 CO2 (R04972, EC 4.1.1.37). Catalysed by uroporphyrinogen decarboxylase: U712_05155.
- Coproporphyrinogen III <=> Coproporphyrin III. Coproporphyrinogen III + 3 Oxygen <=> Coproporphyrin III + 3 Hydrogen peroxide (R04178, EC 1.3.3.15). Catalysed by protoporphyrinogen/coproporphyrinogen III oxidase: U712_05170.
- Heme <=> Heme O. Heme + H2O + trans,trans-Farnesyl diphosphate <=> Heme O + Diphosphate (R07411, EC 2.5.1.141). Catalysed by heme o synthase: U712_06255, U712_07835.
- Heme O <=> Heme A. Heme O + H2O + 2 Acceptor <=> Heme A + 2 Reduced acceptor (R07412, EC 1.17.99.9). Catalysed by heme a synthase: U712_07830.
- Heme <=> 5-Oxo-delta-bilirubin. Heme + 5 Reduced acceptor + 4 Oxygen <=> 5-Oxo-delta-bilirubin + Fe2+ + Formaldehyde + 5 Acceptor + 4 H2O (R10468, EC 1.14.99.48). Catalysed by heme oxygenase (staphylobilin-producing): U712_03610.
- 3-Phospho-D-glycerate <=> 3-Phospho-D-glyceroyl phosphate. ATP + 3-Phospho-D-glycerate <=> ADP + 3-Phospho-D-glyceroyl phosphate (R01512, EC 2.7.2.3). Catalysed by phosphoglycerate kinase: U712_16975.
- 3-Phospho-D-glycerate <=> 3-Phosphonooxypyruvate. 3-Phospho-D-glycerate + NAD+ <=> 3-Phosphonooxypyruvate + NADH + H+ (R01513, EC 1.1.1.95). Catalysed by D-3-phosphoglycerate dehydrogenase / 2-oxoglutarate reductase: U712_09770, U712_11200.
- L-Serine <=> Pyruvate. L-Serine <=> Pyruvate + Ammonia (R00220, EC 4.3.1.17, 4.3.1.19). Catalysed by L-serine dehydratase: U712_08335, U712_08340; threonine dehydratase: U712_10520.
- L-Serine <=> O-Phospho-L-serine. O-Phospho-L-serine + H2O <=> L-Serine + Orthophosphate (R00582, EC 3.1.3.3). Catalysed by phosphoserine phosphatase: U712_14315.
- O-Phospho-L-serine <=> 3-Phosphonooxypyruvate. O-Phospho-L-serine + 2-Oxoglutarate <=> 3-Phosphonooxypyruvate + L-Glutamate (R04173, EC 2.6.1.52). Catalysed by phosphoserine aminotransferase: U712_05105.
- L-Cystathionine <=> L-Cysteine. L-Cystathionine + H2O <=> L-Cysteine + Ammonia + 2-Oxobutanoate (R01001, EC 4.4.1.1). Catalysed by cystathionine gamma-lyase / homocysteine desulfhydrase: U712_13395.
- L-Cystathionine <=> L-Homocysteine. L-Cystathionine + H2O <=> L-Homocysteine + Ammonia + Pyruvate (R01286, EC 4.4.1.13). Catalysed by cysteine-S-conjugate beta-lyase: U712_06135; cysteine-S-conjugate beta-lyase: U712_15655.
- L-Homocysteine <=> L-Methionine. 5-Methyltetrahydrofolate + L-Homocysteine <=> Tetrahydrofolate + L-Methionine (R00946, EC 2.1.1.13). Catalysed by methionine synthase / methylenetetrahydrofolate reductase (NADH): U712_05635.
- 2-(2'-Methylthio)ethylmalic acid <=> 3-(2'-Methylthio)ethylmalic acid (R08620, EC 4.2.1.170). Catalysed by 3-isopropylmalate/(R)-2-methylmalate dehydratase large subunit: U712_13945.
- 2-Oxo-5-methylthiopentanoic acid <=> Homomethionine. 2-Oxo-5-methylthiopentanoic acid + L-Amino acid <=> Homomethionine + 2-Oxo acid (R08622, EC 2.6.1.-). Catalysed by branched-chain amino acid aminotransferase: U712_01215, U712_19475.
- L-Homocysteine <=> L-Methionine. 5-Methyltetrahydropteroyltri-L-glutamate + L-Homocysteine <=> Tetrahydropteroyltri-L-glutamate + L-Methionine (R04405, EC 2.1.1.14). Catalysed by 5-methyltetrahydropteroyltriglutamate--homocysteine methyltransferase: U712_06880.
- L-Homocysteine <=> L-Methionine. S-Methyl-L-methionine + L-Homocysteine <=> 2 L-Methionine (R11063, EC 2.1.1.10). Catalysed by homocysteine S-methyltransferase: U712_01225.
- D-Glycerate <=> 2-Phospho-D-glycerate. D-Glycerate + ATP <=> 2-Phospho-D-glycerate + ADP (R08572, EC 2.7.1.165). Catalysed by glycerate 2-kinase: U712_20260.
- 2-Phospho-D-glycerate <=> Phosphoenolpyruvate. 2-Phospho-D-glycerate <=> Phosphoenolpyruvate + H2O (R00658, EC 4.2.1.11). Catalysed by enolase 1/2/3: U712_16960.
- 2-Phospho-D-glycerate <=> 3-Phospho-D-glycerate (R01518, EC 5.4.2.12). Catalysed by 2,3-bisphosphoglycerate-independent phosphoglycerate mutase: U712_16965.
- Ammonia <=> L-Glutamine. L-Glutamine + H2O <=> L-Glutamate + Ammonia (R00256, EC 3.5.1.2, 6.3.5.5). Catalysed by glutaminase: U712_01240, U712_07805; carbamoyl-phosphate synthase large subunit: U712_05770, U712_08175; carbamoyl-phosphate synthase small subunit: U712_05765, U712_08170; phosphoribosylformylglycinamidine synthase subunit PurQ / glutaminase: U712_03265.
- L-Proline <=> (S)-1-Pyrroline-5-carboxylate. L-Proline + NAD+ <=> (S)-1-Pyrroline-5-carboxylate + NADH + H+ (R01248, EC 1.5.1.2). Catalysed by pyrroline-5-carboxylate reductase: U712_06735, U712_09725, U712_11595.
- L-Proline <=> (S)-1-Pyrroline-5-carboxylate. L-Proline + NADP+ <=> (S)-1-Pyrroline-5-carboxylate + NADPH + H+ (R01251, EC 1.5.1.2). Catalysed by pyrroline-5-carboxylate reductase: U712_06735, U712_09725, U712_11595.
- L-Proline <=> (S)-1-Pyrroline-5-carboxylate. L-Proline + Quinone <=> (S)-1-Pyrroline-5-carboxylate + Hydroquinone (R01253, EC 1.5.5.2). Catalysed by proline dehydrogenase: U712_01650, U712_16415.
- ATP + Glycerol <=> ADP + sn-Glycerol 3-phosphate (R00847, EC 2.7.1.30). Catalysed by glycerol kinase: U712_04730.
- Links D-Glyceraldehyde and D-Glycerate. D-Glyceraldehyde + NAD+ + H2O <=> D-Glycerate + NADH + H+ (R01752, EC 1.2.1.3). Catalysed by aldehyde dehydrogenase (NAD+): U712_10180, U712_19145, U712_19615, U712_20165.
- Links Triacylglycerol and 1,2-Diacyl-sn-glycerol. Triacylglycerol + H2O <=> 1,2-Diacyl-sn-glycerol + Fatty acid (R02250, EC 3.1.1.3). Catalysed by triacylglycerol lipase: U712_01395, U712_04245.
- CDP-diacylglycerol <=> Phosphatidylserine. CDP-diacylglycerol + L-Serine <=> CMP + Phosphatidylserine (R01800, EC 2.7.8.8). Catalysed by CDP-diacylglycerol---serine O-phosphatidyltransferase: U712_01155.
- Phosphatidylserine <=> Phosphatidylethanolamine. Phosphatidylserine <=> Phosphatidylethanolamine + CO2 (R02055, EC 4.1.1.65). Catalysed by phosphatidylserine decarboxylase: U712_01165.

Name of this pathway: Biosynthesis of secondary metabolites - Bacillus subtilis PY79
KEGG pathway bsp01110
